A KEGG organism pathway
Organism: Neisseria meningitidis M04-240196 (serogroup B) (Prokaryotes > Bacteria > Betaproteobacteria > Neisseria)
The steps and any description are KEGG's general ones. This genome's genes are matched to them by orthology.

Reaction sequence 1 (genes listed for only part of it):
1) GTP => 2,5-Diamino-6-(5-phospho-D-ribosylamino)pyrimidin-4(3H)-one. GTP + 4 H2O <=> Formate + 2,5-Diamino-6-(5-phospho-D-ribosylamino)pyrimidin-4(3H)-one + 2 Orthophosphate (R00425, EC 3.5.4.25). Catalysed by GTP cyclohydrolase II: ribA (NMBM04240196_0948); 3,4-dihydroxy 2-butanone 4-phosphate synthase / GTP cyclohydrolase II: ribB (NMBM04240196_0945).
2) 2,5-Diamino-6-(5-phospho-D-ribosylamino)pyrimidin-4(3H)-one => 5-Amino-6-(5'-phosphoribosylamino)uracil. 2,5-Diamino-6-(5-phospho-D-ribosylamino)pyrimidin-4(3H)-one + H2O <=> 5-Amino-6-(5'-phosphoribosylamino)uracil + Ammonia (R03459, EC 3.5.4.26). Catalysed by diaminohydroxyphosphoribosylaminopyrimidine deaminase / 5-amino-6-(5-phosphoribosylamino)uracil reductase: ribD (NMBM04240196_1759).
3) 5-Amino-6-(5'-phosphoribosylamino)uracil => 5-Amino-6-(5'-phospho-D-ribitylamino)uracil. 5-Amino-6-(5'-phospho-D-ribitylamino)uracil + NADP+ <=> 5-Amino-6-(5'-phosphoribosylamino)uracil + NADPH + H+ (R03458, EC 1.1.1.193). Catalysed by diaminohydroxyphosphoribosylaminopyrimidine deaminase / 5-amino-6-(5-phosphoribosylamino)uracil reductase: ribD.
4) 5-Amino-6-(5'-phospho-D-ribitylamino)uracil => 5-Amino-6-(1-D-ribitylamino)uracil. Reaction R07280. No gene is listed for this step.
5) New starting compound: D-Ribulose 5-phosphate => L-3,4-Dihydroxybutan-2-one 4-phosphate. D-Ribulose 5-phosphate <=> L-3,4-Dihydroxybutan-2-one 4-phosphate + Formate (R07281, EC 4.1.99.12). Catalysed by 3,4-dihydroxy 2-butanone 4-phosphate synthase / GTP cyclohydrolase II: ribB.
6) 5-Amino-6-(1-D-ribitylamino)uracil + L-3,4-Dihydroxybutan-2-one 4-phosphate => 6,7-Dimethyl-8-(D-ribityl)lumazine. 5-Amino-6-(1-D-ribitylamino)uracil + L-3,4-Dihydroxybutan-2-one 4-phosphate <=> 6,7-Dimethyl-8-(D-ribityl)lumazine + 2 H2O + Orthophosphate (R04457, EC 2.5.1.78). Catalysed by 6,7-dimethyl-8-ribityllumazine synthase: ribH (NMBM04240196_1482).
7) 6,7-Dimethyl-8-(D-ribityl)lumazine => Riboflavin. 2 6,7-Dimethyl-8-(D-ribityl)lumazine <=> Riboflavin + 5-Amino-6-(1-D-ribitylamino)uracil (R00066, EC 2.5.1.9). Catalysed by riboflavin synthase: ribE (NMBM04240196_0956).
8) Riboflavin => FMN. ATP + Riboflavin <=> ADP + FMN (R00549, EC 2.7.1.26). Catalysed by riboflavin kinase / FMN adenylyltransferase: ribF (NMBM04240196_1776).
9) FMN => FAD. ATP + FMN <=> Diphosphate + FAD (R00161, EC 2.7.7.2). Catalysed by riboflavin kinase / FMN adenylyltransferase: ribF.

Further reactions:
* FMN => Reduced FMN. Reduced FMN + NAD+ <=> FMN + NADH + H+ (R05705, EC 1.5.1.36). Catalysed by flavin reductase (NADH): hpaC (NMBM04240196_1783).
* Dimethylallyl phosphate + Reduced FMN => Prenylated FMNH2. Dimethylallyl phosphate + Reduced FMN <=> Prenylated FMNH2 + Orthophosphate (R11225, EC 2.5.1.129). Catalysed by flavin prenyltransferase: ubiX (NMBM04240196_1881).
* Riboflavin => Reduced riboflavin. Reduced riboflavin + NAD+ <=> Riboflavin + NADH + H+ (R09750, EC 1.5.1.36). Catalysed by flavin reductase (NADH): hpaC.
* FAD => FADH2. FADH2 + NAD+ <=> FAD + NADH + H+ (R09748, EC 1.5.1.36). Catalysed by flavin reductase (NADH): hpaC.
* Dimethylallyl diphosphate => Dimethylallyl phosphate. Dimethylallyl diphosphate + H2O <=> Dimethylallyl phosphate + Orthophosphate (R12896, EC 3.6.1.-). Catalysed by ADP-ribose diphosphatase: NMBM04240196_1099.

Name of this pathway: Riboflavin metabolism - Neisseria meningitidis M04-240196 (serogroup B)
KEGG pathway nmq00740
Class: Metabolism > Metabolism of cofactors and vitamins
